Halopseudomonas (zimmermann-kogadeeva-group/Practical_Metabolic_modelling): Lysine metabolism
Organism: an organism or community that the file does not name
13 reactions and 7 genes.
The model file names no subsystems; reactions are grouped by the subsystem or pathway that their identifiers have in BiGG, VMH, KEGG or MetaCyc, so a group may be only a fragment of its pathway.

1. D Amino acid dehydrogenase
   FAD + H2O + D-Lysine -> 6-Amino-2-oxohexanoate + FADH2 + Ammonium  (cytosol)
   Genes: FOUD01000011_1_35

2. PPD2CSPp spontaneous cyclization reaction
   6-Amino-2-oxohexanoate -> Delta1-Piperideine-2-carboxylate + H2O  (cytosol)
   Genes: none (spontaneous)

3. L PipecolateNADP 2 oxidoreductase, EC 1.5.1.1, 1.5.1.21, 1.5.1.25
   Delta1-Piperideine-2-carboxylate + H+ + NADPH -> L-pipecolic acid; piperidine-2-carboxylic acid + NADP+  (cytosol)

4. L Pipecolateoxygen 1 6 oxidoreductase, EC 1.5.3.7
   L-pipecolic acid; piperidine-2-carboxylic acid + O2 -> Hydrogen peroxide + H+ + 2,3,4,5-Tetrahydropyridine-2-carboxylate  (cytosol)

5. AAPSAS, EC 1.2.1.31, 1.4.1.18
   H2O + H+ + 2,3,4,5-Tetrahydropyridine-2-carboxylate <-> L 2 Aminoadipate 6 semialdehyde  (cytosol)
   Genes: none (spontaneous)

6. L-aminoadipate-semialdehyde dehydrogenase (NADH), EC 1.2.1.31
   L 2 Aminoadipate 6 semialdehyde + H2O + NAD+ -> L 2 Aminoadipate + 2 H+ + NADH  (cytosol)

7. 2 aminoadipate transaminase, EC 2.6.1.39
   2 Oxoadipate + L-Glutamate <-> L 2 Aminoadipate + 2-Oxoglutarate  (cytosol)

8. 5-aminopentanoate:2-oxoglutarate aminotransferase, EC 2.6.1.48
   5-Aminopentanoate + 2-Oxoglutarate <-> L-Glutamate + 5-Oxopentanoate  (cytosol)
   Genes: FOUD01000011_1_139

9. Glutarate-semialdehyde:NAD+ oxidoreductase, EC 1.2.1.20
   H2O + NAD+ + 5-Oxopentanoate <-> Glutarate + 2 H+ + NADH  (cytosol)
   Genes: FOUD01000011_1_138

10. Glutaryl-CoA synthetase, EC 6.2.1.6
   ATP + CoA + Glutarate -> ADP + Glutaryl-CoA mitochondria + Phosphate  (cytosol)
   Genes: FOUD01000031_1_11

11. Glutaryl CoAdihydrolipoamide S succinyltransferase, EC 2.3.1.61
   S-Glutaryldihydrolipoamide + CoA <-> Dihydrolipoamide + Glutaryl-CoA mitochondria  (cytosol)
   Genes: FOUD01000031_1_7 or FOUD01000031_1_8

12. Glutaryl-CoA dehydrogenase (citosol), EC 1.3.8.6, 1.3.99.7
   FAD + Glutaryl-CoA mitochondria + H+ -> Crotonoyl-CoA + CO2 + FADH2  (cytosol)
   Genes: FOUD01000009_1_64

13. 2 Oxoadipatelipoamde 2 oxidoreductase decarboxylating and acceptor succinylating, EC 1.2.4.2
   2 Oxoadipate + H+ + Lipoamide -> S-Glutaryldihydrolipoamide + CO2  (cytosol)
   Genes: FOUD01000031_1_8

Genes: FOUD01000011_1_139, FOUD01000011_1_35, FOUD01000031_1_11, FOUD01000031_1_7, FOUD01000031_1_8, FOUD01000009_1_64, FOUD01000011_1_138